BiGGr 562_16372: Inorganic Ion Transport and Metabolism
Organism: Escherichia coli (genome 562.16372)
68 reactions and 67 genes.
The model file names no subsystems; reactions are grouped by the subsystem or pathway that their identifiers have in BiGG, VMH, KEGG or MetaCyc, so a group may be only a fragment of its pathway.

1. sulfate transport via ABC system (periplasm), EC 3.6.3.25
   ATP(4-) [cytosol] + H2O [cytosol] + sulfate [periplasm] => ADP(3-) [cytosol] + hydron [cytosol] + phosphate [cytosol] + sulfate [cytosol]
   Genes: (GLMKKJFH_02314 and GLMKKJFH_02315 and GLMKKJFH_02313 and GLMKKJFH_02316) or (GLMKKJFH_02313 and GLMKKJFH_02314 and GLMKKJFH_02315 and GLMKKJFH_03844)

2. nitrite transport in via proton symport, reversible (periplasm)
   hydron [periplasm] + nitrite [periplasm] <=> hydron [cytosol] + nitrite [cytosol]
   Genes: GLMKKJFH_01211 or GLMKKJFH_03241

3. chloride transport out via proton antiport (2:1) (periplasm)
   2 chloride [periplasm] + hydron [cytosol] => 2 chloride [cytosol] + hydron [periplasm]
   Genes: GLMKKJFH_00152

4. potassium transport in via proton symport (periplasm)
   hydron [periplasm] + potassium(1+) [periplasm] => hydron [cytosol] + potassium(1+) [cytosol]
   Genes: (GLMKKJFH_03772 and GLMKKJFH_01282 and GLMKKJFH_03162) or GLMKKJFH_01236 or (GLMKKJFH_01282 and GLMKKJFH_01354 and GLMKKJFH_03162) or GLMKKJFH_03654

5. selenate glutathione reductase
   4 glutathionate(1-) + 2 hydron + selenite(2-) => selenodiglutathione(2-) + glutathione disulfide(2-) + 3 H2O  (cytosol)

6. selenate glutathione reductase II
   selenodiglutathione(2-) + hydron + NADPH(4-) => glutathioselenol(1-) + glutathionate(1-) + NADP(3-)  (cytosol)

7. selenate glutathione reductase III
   glutathioselenol(1-) + NADPH(4-) => glutathionate(1-) + NADP(3-) + selanide  (cytosol)

8. arsenate reductase, EC 1.20.4.1
   arsenate(3-) + 2 glutathionate(1-) => arsenite(3-) + glutathione disulfide(2-) + H2O  (cytosol)
   Genes: GLMKKJFH_02379

9. magnesium (Mg+2) transport in/out via proton antiport (periplasm)
   2 hydron [cytosol] + magnesium(2+) [periplasm] <=> 2 hydron [periplasm] + magnesium(2+) [cytosol]

10. aerobactin secretion (to periplasm)
   aerobactinate(3-) [cytosol] + hydron [periplasm] => aerobactinate(3-) [periplasm] + hydron [cytosol]

11. enterochelin transport (secretion periplasm)
   enterobactin [periplasm] + hydron [periplasm] => enterobactin [extracellular space] + hydron [cytosol]
   Genes: GLMKKJFH_02919

12. ferroxidase, EC 1.16.3.1
   4 iron(2+) + 4 hydron + dioxygen => 4 iron(3+) + 2 H2O  (periplasm)
   Genes: GLMKKJFH_00120 or GLMKKJFH_03209

13. iron (III) transport via ABC system (periplasm to cytoplasm), EC 3.6.3.30
   ATP(4-) [cytosol] + iron(3+) [periplasm] + H2O [cytosol] => ADP(3-) [cytosol] + iron(3+) [cytosol] + hydron [cytosol] + phosphate [cytosol]

14. cadmium (Cd+2) transport out via proton antiport (periplasm)
   cadmium(2+) [cytosol] + hydron [periplasm] => cadmium(2+) [periplasm] + hydron [cytosol]
   Genes: GLMKKJFH_03841 or GLMKKJFH_00716

15. cadmium (+2) transport in via permease (no H+)
   cadmium(2+) [periplasm] => cadmium(2+) [cytosol]
   Genes: GLMKKJFH_02923

16. Cadmium (Cd+2) ABC transporter (periplasm), EC 3.6.3.3, 3.6.3.46
   ATP(4-) [cytosol] + cadmium(2+) [cytosol] + H2O [cytosol] => ADP(3-) [cytosol] + cadmium(2+) [periplasm] + hydron [cytosol] + phosphate [cytosol]
   Genes: GLMKKJFH_03344

17. iron (II) transport in via proton symport (periplasm)
   iron(2+) [periplasm] + hydron [periplasm] => iron(2+) [cytosol] + hydron [cytosol]
   Genes: GLMKKJFH_02286

18. iron (Fe+2) transport out via proton antiport (periplasm)
   iron(2+) [cytosol] + hydron [periplasm] => iron(2+) [periplasm] + hydron [cytosol]
   Genes: GLMKKJFH_03841

19. iron (II) transport via ABC system (periplasm)
   ATP(4-) [cytosol] + iron(2+) [periplasm] + H2O [cytosol] => ADP(3-) [cytosol] + iron(2+) [cytosol] + hydron [cytosol] + phosphate [cytosol]
   Genes: GLMKKJFH_03285

20. iron (+2) transport in via permease (no H+)
   iron(2+) [periplasm] => iron(2+) [cytosol]
   Genes: GLMKKJFH_02923

21. sodium proton antiporter (H:NA is 1.5) (periplasm)
   3 hydron [periplasm] + 2 sodium(1+) [cytosol] => 3 hydron [cytosol] + 2 sodium(1+) [periplasm]
   Genes: GLMKKJFH_01169

22. calcium / sodium antiporter (1:1)
   calcium(2+) [cytosol] + sodium(1+) [periplasm] <=> calcium(2+) [periplasm] + sodium(1+) [cytosol]
   Genes: GLMKKJFH_03075

23. sodium proton antiporter (H:NA is 2) (periplasm)
   2 hydron [periplasm] + sodium(1+) [cytosol] => 2 hydron [cytosol] + sodium(1+) [periplasm]
   Genes: GLMKKJFH_00017

24. sodium transport out via proton antiport (cytoplasm to periplasm)
   hydron [periplasm] + sodium(1+) [cytosol] => hydron [cytosol] + sodium(1+) [periplasm]
   Genes: GLMKKJFH_00824 or GLMKKJFH_01203

25. zinc (Zn+2) transport out via proton antiport (periplasm)
   hydron [periplasm] + zinc(2+) [cytosol] => hydron [cytosol] + zinc(2+) [periplasm]
   Genes: GLMKKJFH_03841 or GLMKKJFH_00716

26. zinc (Zn+2) transport via ABC system (periplasm), EC 3.6.3.5
   ATP(4-) [cytosol] + H2O [cytosol] + zinc(2+) [periplasm] => ADP(3-) [cytosol] + hydron [cytosol] + phosphate [cytosol] + zinc(2+) [cytosol]
   Genes: GLMKKJFH_01832 and GLMKKJFH_01831 and GLMKKJFH_01830

27. Zinc (Zn+2) ABC transporter, efflux (periplasm), EC 3.6.3.5
   ATP(4-) [cytosol] + H2O [cytosol] + zinc(2+) [cytosol] => ADP(3-) [cytosol] + hydron [cytosol] + phosphate [cytosol] + zinc(2+) [periplasm]
   Genes: GLMKKJFH_03344

28. zinc transport in via permease (no H+)
   zinc(2+) [periplasm] => zinc(2+) [cytosol]
   Genes: GLMKKJFH_02923

29. potassium transport out via proton antiport (periplasm)
   hydron [periplasm] + potassium(1+) [cytosol] => hydron [cytosol] + potassium(1+) [periplasm]
   Genes: GLMKKJFH_03224 or GLMKKJFH_00049 or GLMKKJFH_01203 or GLMKKJFH_00824

30. Potassium ABC transporter (periplasm), EC 3.6.3.10, 3.6.3.12
   ATP(4-) [cytosol] + H2O [cytosol] + potassium(1+) [periplasm] => ADP(3-) [cytosol] + hydron [cytosol] + potassium(1+) [cytosol] + phosphate [cytosol]
   Genes: GLMKKJFH_00660 and GLMKKJFH_00659 and GLMKKJFH_00658

31. mercury (Hg+2) transport out via proton antiport (periplasm)
   hydron [periplasm] + mercury(2+) [cytosol] => hydron [cytosol] + mercury(2+) [periplasm]
   Genes: GLMKKJFH_03841

32. sulfate transport in via proton symport (periplasm to cytoplasm)
   hydron [periplasm] + sulfate [periplasm] => hydron [cytosol] + sulfate [cytosol]
   Genes: GLMKKJFH_02304

33. Cuprous Oxidase (Cu+1), EC 1.16.3
   4 copper(1+) + 4 hydron + dioxygen => 4 copper(2+) + 2 H2O  (periplasm)
   Genes: GLMKKJFH_00120

34. copper transport in via permease (no H+)
   copper(2+) [periplasm] => copper(2+) [cytosol]
   Genes: GLMKKJFH_02923

35. Copper (Cu+2) ABC transporter (periplasm), EC 3.6.3, 3.6.3.4
   ATP(4-) [cytosol] + copper(2+) [cytosol] + H2O [cytosol] => ADP(3-) [cytosol] + copper(2+) [periplasm] + hydron [cytosol] + phosphate [cytosol]
   Genes: GLMKKJFH_03344

36. cobalt (Co+2) transport out via proton antiport (periplasm)
   cobalt(2+) [cytosol] + hydron [periplasm] => cobalt(2+) [periplasm] + hydron [cytosol]
   Genes: GLMKKJFH_00716 or GLMKKJFH_03841

37. cobalt transport in via permease (no H+)
   cobalt(2+) [periplasm] => cobalt(2+) [cytosol]
   Genes: GLMKKJFH_02923 or GLMKKJFH_03725

38. Cobalt (Co+2) ABC transporter (periplasm)
   ATP(4-) [cytosol] + cobalt(2+) [cytosol] + H2O [cytosol] => ADP(3-) [cytosol] + cobalt(2+) [periplasm] + hydron [cytosol] + phosphate [cytosol]
   Genes: GLMKKJFH_03344

39. calcium (Ca+2) transport out via proton antiport (periplasm)
   calcium(2+) [cytosol] + hydron [periplasm] => calcium(2+) [periplasm] + hydron [cytosol]
   Genes: GLMKKJFH_01203

40. nickle (Ni+2) transport out via proton antiport (periplasm)
   hydron [periplasm] + nickel(2+) [cytosol] => hydron [cytosol] + nickel(2+) [periplasm]
   Genes: GLMKKJFH_03841 or GLMKKJFH_00716

41. nickel transport via ABC system (uptake, periplasm), EC 3.6.3.24
   ATP(4-) [cytosol] + H2O [cytosol] + nickel(2+) [periplasm] => ADP(3-) [cytosol] + hydron [cytosol] + nickel(2+) [cytosol] + phosphate [cytosol]
   Genes: (GLMKKJFH_03355 and GLMKKJFH_03351 and GLMKKJFH_03354 and GLMKKJFH_03352 and GLMKKJFH_03353) or GLMKKJFH_04179

42. Nickle (Ni+2) ABC transporter (periplasm), EC 3.6.3.24
   ATP(4-) [cytosol] + H2O [cytosol] + nickel(2+) [cytosol] => ADP(3-) [cytosol] + hydron [cytosol] + nickel(2+) [periplasm] + phosphate [cytosol]
   Genes: GLMKKJFH_03344

43. nickel (+2) transport in via permease (no H+)
   nickel(2+) [periplasm] => nickel(2+) [cytosol]
   Genes: GLMKKJFH_03725

44. manganese (Mn+2) transport out via proton antiport (periplasm)
   hydron [periplasm] + manganese(2+) [cytosol] => hydron [cytosol] + manganese(2+) [periplasm]
   Genes: GLMKKJFH_03841 or GLMKKJFH_00716

45. manganese transport in via permease (no H+)
   manganese(2+) [periplasm] => manganese(2+) [cytosol]
   Genes: GLMKKJFH_02923

46. phosphate reversible transport via symport (periplasm)
   hydron [periplasm] + phosphate [periplasm] => hydron [cytosol] + phosphate [cytosol]
   Genes: GLMKKJFH_03368 or GLMKKJFH_02876

47. nitrate transport in via nitrite antiport (periplasm)
   nitrite [cytosol] + nitrate [periplasm] => nitrite [periplasm] + nitrate [cytosol]
   Genes: GLMKKJFH_01211 or GLMKKJFH_01439

48. Enterochelin Esterase, EC 3.1.1
   enterobactin + 3 H2O => 3 N-(2,3-dihydroxybenzoyl)-L-serinate + 3 hydron  (cytosol)
   Genes: GLMKKJFH_00543

49. Copper (Cu +1) ABC transporter (periplasm), EC 3.6.3.54
   ATP(4-) [cytosol] + copper(1+) [cytosol] + H2O [cytosol] => ADP(3-) [cytosol] + copper(1+) [periplasm] + hydron [cytosol] + phosphate [cytosol]
   Genes: GLMKKJFH_00445

50. Mercury (Hg+2) ABC transporter (periplasm)
   ATP(4-) [cytosol] + H2O [cytosol] + mercury(2+) [cytosol] => ADP(3-) [cytosol] + hydron [cytosol] + mercury(2+) [periplasm] + phosphate [cytosol]
   Genes: GLMKKJFH_03344

51. silver transport out via proton antiport
   silver(1+) [cytosol] + hydron [extracellular space] => silver(1+) [extracellular space] + hydron [cytosol]
   Genes: GLMKKJFH_00524 and GLMKKJFH_00526 and GLMKKJFH_00525 and GLMKKJFH_00527

52. ammonia reversible transport (periplasm)
   ammonium [periplasm] <=> ammonium [cytosol]
   Genes: GLMKKJFH_00413

53. phosphate transport via ABC system (uptake, periplasm), EC 3.6.3.27
   ATP(4-) [cytosol] + H2O [cytosol] + phosphate [periplasm] => ADP(3-) [cytosol] + hydron [cytosol] + 2 phosphate [cytosol]
   Genes: GLMKKJFH_03632 and GLMKKJFH_03634 and GLMKKJFH_03635 and GLMKKJFH_03633

54. molybdate transport via ABC system (periplasm), EC 3.6.3.29
   ATP(4-) [cytosol] + H2O [cytosol] + molybdate [periplasm] => ADP(3-) [cytosol] + hydron [cytosol] + molybdate [cytosol] + phosphate [cytosol]
   Genes: (GLMKKJFH_02313 and GLMKKJFH_02314 and GLMKKJFH_02315 and GLMKKJFH_03844) or (GLMKKJFH_02316 and GLMKKJFH_02313 and GLMKKJFH_02314 and GLMKKJFH_02315)

55. Magnesium (Mg+2) ABC transporter (ubtake, periplasm), EC 3.6.3.2
   ATP(4-) [cytosol] + H2O [cytosol] + magnesium(2+) [periplasm] => ADP(3-) [cytosol] + hydron [cytosol] + magnesium(2+) [cytosol] + phosphate [cytosol]
   Genes: GLMKKJFH_04179

56. magnesium (+2) transport in via diffusion
   magnesium(2+) [periplasm] => magnesium(2+) [cytosol]
   Genes: GLMKKJFH_03725

57. selenatenate transport via ABC system (periplasm)
   ATP(4-) [cytosol] + H2O [cytosol] + selenate [periplasm] => ADP(3-) [cytosol] + hydron [cytosol] + phosphate [cytosol] + selenate [cytosol]
   Genes: (GLMKKJFH_02314 and GLMKKJFH_02313 and GLMKKJFH_02316 and GLMKKJFH_02315) or (GLMKKJFH_02314 and GLMKKJFH_02313 and GLMKKJFH_03844 and GLMKKJFH_02315)

58. selenate reductase
   menaquinol-8 + selenate => H2O + menaquinone-8 + selenite(2-)  (cytosol)
   Genes: GLMKKJFH_01552 and GLMKKJFH_01553 and GLMKKJFH_01551 and GLMKKJFH_01550

59. chloride ion transport in via diffusion (periplasm)
   chloride [periplasm] => chloride [cytosol]
   Genes: GLMKKJFH_01555

60. phosphate export via facillated diffusion (periplasm)
   phosphate [cytosol] => phosphate [periplasm]
   Genes: GLMKKJFH_03948

61. aminoalkylphosphonate N-acetyltransferase
   acetyl-CoA(4-) + (aminomethyl)phosphonate(1-) => (acetamidomethyl)phosphonate(1-) + coenzyme A(4-)  (cytosol)
   Genes: GLMKKJFH_04028

62. selenite ABC transporter (periplasm)
   ATP(4-) [cytosol] + H2O [cytosol] + selenite(2-) [periplasm] => ADP(3-) [cytosol] + hydron [cytosol] + phosphate [cytosol] + selenite(2-) [cytosol]
   Genes: (GLMKKJFH_02314 and GLMKKJFH_02313 and GLMKKJFH_02316 and GLMKKJFH_02315) or (GLMKKJFH_02314 and GLMKKJFH_02313 and GLMKKJFH_03844 and GLMKKJFH_02315)

63. o2 transport via diffusion (periplasm)
   dioxygen [periplasm] <=> dioxygen [cytosol]
   Genes: none (spontaneous)

64. Hydrogen sulfide oxidation
   hydrogen sulfide + 2 dioxygen => 2 hydron + sulfate  (cytosol)

65. NO transport (diffusion)
   nitric oxide [periplasm] <=> nitric oxide [cytosol]
   Genes: none (spontaneous)

66. nitrious oxide transport (diffusion)
   dinitrogen oxide [periplasm] <=> dinitrogen oxide [cytosol]
   Genes: none (spontaneous)

67. SO2 transport via diffusion (periplasm)
   sulfur dioxide [periplasm] <=> sulfur dioxide [cytosol]
   Genes: none (spontaneous)

68. tungstate transport via ABC system (periplasm), EC 3.6.3.55
   ATP(4-) [cytosol] + H2O [cytosol] + tungstate [periplasm] => ADP(3-) [cytosol] + hydron [cytosol] + phosphate [cytosol] + tungstate [cytosol]
   Genes: GAP